iEhep (maureencarey/paradigm): Inorganic Ion Transport and Metabolism
Organism: an organism or community that the file does not name
5 reactions.
The model file names no subsystems; reactions are grouped by the subsystem or pathway that their identifiers have in BiGG, VMH, KEGG or MetaCyc, so a group may be only a fragment of its pathway.

1. Copper (Cu +1) ABC transporter (periplasm) (CU1abcppc), EC 3.6.3.54
   ATP [cytoplasm] + Cu+ [cytoplasm] + H2O [cytoplasm] → ADP [cytoplasm] + Cu+ [extracellular] + H+ [cytoplasm] + Phosphate [cytoplasm]
   Rhea 25794, 25793; MetaNetX MNXR96949

2. Tungstate transport via ABC system (periplasm) (TUNGSabcppc), EC 3.6.3.55
   ATP [cytoplasm] + H2O [cytoplasm] + Tungstate [extracellular] → ADP [cytoplasm] + H+ [cytoplasm] + Phosphate [cytoplasm] + Tungstate [cytoplasm]
   Rhea 35028, 35029; MetaNetX MNXR104978

3. Glycosyl transferase (ENTERGLCT2)
   Enterobactin monoglycosylated + UDPglucose → H+ + Salmochelin-S4 + UDP  (cytoplasm)
   MetaNetX MNXR142829

4. Salmochelin S4 Fe III binding spontaneous (SALCHS4FEexs)
   Iron (Fe3+) + Salmochelin-S4 → Salmochelin-S4-Fe-III  (extracellular)
   MetaNetX MNXR104257

5. Salmochelin S4 Fe III transport via ABC system periplasm (SALCHS4FEabcppc)
   ATP [cytoplasm] + H2O [cytoplasm] + Salmochelin-S4-Fe-III [extracellular] → ADP [cytoplasm] + H+ [cytoplasm] + Phosphate [cytoplasm] + Salmochelin-S4-Fe-III [cytoplasm]
   MetaNetX MNXR104256